iECSF_1327 (pascalaldo/bigg_models_data): Cofactor and Prosthetic Group Biosynthesis (part 2 of 2)
Organism: an organism or community that the file does not name
228 reactions and 179 genes.
The model file names no subsystems; reactions are grouped by the subsystem or pathway that their identifiers have in BiGG, VMH, KEGG or MetaCyc, so a group may be only a fragment of its pathway.

- 3 Fumarate + Protoporphyrinogen IX -> Protoporphyrin + 3 Succinate in the cytosol. protoporphyrinogen oxidase (anaerobic) (EC 1.3.3.4), encoded by ECSF_3707.
- 2 S-Adenosyl-L-methionine + Coproporphyrinogen III -> 2 CO2 + 2 5'-Deoxyadenosine + 2 L-Methionine + Protoporphyrinogen IX in the cytosol. Oxygen Independent coproporphyrinogen-III oxidase (EC 1.3.98.3, 1.3.99.22), encoded by ECSF_3720.
- L-Glutamate + 2-Oxo-3-hydroxy-4-phosphobutanoate <-> 2-Oxoglutarate + O-Phospho-4-hydroxy-L-threonine in the cytosol. O-Phospho-4-hydroxy-L-threonine:2-oxoglutarate aminotransferase (EC 2.6.1.52), encoded by ECSF_0828.
- 2-Oxoglutarate + H+ + Isochorismate -> 2-succinyl-5-enolpyruvyl-6-hydroxy-3-cyclohexene-1-carboxylate + CO2 in the cytosol. 2-succinyl-5-enolpyruvyl-6-hydroxy-3-cyclohexene-1-carboxylate synthase (EC 2.2.1.9), encoded by ECSF_2145.
- 2-succinyl-5-enolpyruvyl-6-hydroxy-3-cyclohexene-1-carboxylate -> 2-Succinyl-6-hydroxy-2,4-cyclohexadiene-1-carboxylate + Pyruvate in the cytosol. 2-succinyl-6-hydroxy-2,4-cyclohexadiene 1-carboxylate synthase (EC 4.2.99.20), encoded by ECSF_2144.
- 2-Succinyl-6-hydroxy-2,4-cyclohexadiene-1-carboxylate -> H2O + o-Succinylbenzoate in the cytosol. O-succinylbenzoate-CoA synthase (EC 4.2.1.113), encoded by ECSF_2142.
- ATP + Coenzyme A + o-Succinylbenzoate -> AMP + Diphosphate + O-Succinylbenzoyl-CoA in the cytosol. o-succinylbenzoate-CoA ligase (EC 6.2.1.26), encoded by ECSF_2141.
- H+ + O-Succinylbenzoyl-CoA -> 1,4-dihydroxy-2-napthoyl-CoA + H2O in the cytosol. 1,4-dihydroxy-2-napthoyl-CoA synthase, encoded by ECSF_2143.
- 1,4-dihydroxy-2-napthoyl-CoA + H2O -> Coenzyme A + 1,4-Dihydroxy-2-naphthoate + H+ in the cytosol. 1,4-dihydroxy-2-napthoyl-CoA thioesterase, encoded by ECSF_0669.
- O-Succinylbenzoyl-CoA -> Coenzyme A + 1,4-Dihydroxy-2-naphthoate in the cytosol. naphthoate synthase (EC 4.1.3.36), encoded by ECSF_2143.
- H2O + O-Phospho-4-hydroxy-L-threonine -> 4-Hydroxy-L-threonine + Phosphate in the cytosol. 4-Hydroxy-L-threonine synthase (EC 4.2.3, 4.2.3.1), encoded by ECSF_0004.
- 4-Hydroxy-L-threonine + ATP -> ADP + H+ + O-Phospho-4-hydroxy-L-threonine in the cytosol. 4-Hydroxy-L-threonine kinase (EC 2.7.1), encoded by ECSF_0003.
- 5-amino-1-(5-phospho-D-ribosyl)imidazole + H2O + Nicotinamide adenine dinucleotide -> 4-Amino-2-methyl-5-phosphomethylpyrimidine + 2 Formate + 3 H+ + Nicotinamide adenine dinucleotide - reduced in the cytosol. 4-amino-2-methyl-5-phosphomethylpyrimidine synthetase, encoded by ECSF_3848.
- 4-Amino-2-methyl-5-phosphomethylpyrimidine + ATP -> 2-Methyl-4-amino-5-hydroxymethylpyrimidine diphosphate + ADP in the cytosol. phosphomethylpyrimidine kinase (EC 2.7.4.7), encoded by ECSF_1985.
- 2-Methyl-4-amino-5-hydroxymethylpyrimidine diphosphate + H2O -> 4-Amino-2-methyl-5-phosphomethylpyrimidine + H+ + Phosphate in the cytosol. 2-Methyl-4-amino-5-hydroxymethylpyrimidine diphosphatase, encoded by ECSF_0407 or ECSF_1034.
- L-Aspartate + H+ -> beta-Alanine + CO2 in the cytosol. aspartate 1-decarboxylase (EC 4.1.1.11, 4.1.1.15), encoded by ECSF_0144.
- beta-Alanine + ATP + (R)-Pantoate -> AMP + H+ + (R)-Pantothenate + Diphosphate in the cytosol. pantothenate synthase (EC 6.3.2.1), encoded by ECSF_0146.
- ATP + (R)-Pantothenate -> D-4'-Phosphopantothenate + ADP + H+ in the cytosol. pantothenate kinase (EC 2.7.1.33), encoded by ECSF_3833.
- D-4'-Phosphopantothenate + CTP + L-Cysteine -> N-((R)-4-Phosphopantothenoyl)-L-cysteine + CMP + H+ + Diphosphate in the cytosol. phosphopantothenate-cysteine ligase (EC 6.3.2.5), encoded by ECSF_3475.
- N-((R)-4-Phosphopantothenoyl)-L-cysteine + H+ -> CO2 + Pantetheine 4'-phosphate in the cytosol. phosphopantothenoylcysteine decarboxylase (EC 4.1.1.36), encoded by ECSF_3475.
- ATP + H+ + Pantetheine 4'-phosphate -> Dephospho-CoA + Diphosphate in the cytosol. pantetheine-phosphate adenylyltransferase (EC 2.7.7.3), encoded by ECSF_3470.
- ATP + Dephospho-CoA -> ADP + Coenzyme A + H+ in the cytosol. dephospho-CoA kinase (EC 2.7.1.24), encoded by ECSF_0112.
- ATP + Dephospho-CoA -> 2'-(5''-triphosphoribosyl)-3'-dephospho-CoA + Adenine in the cytosol. triphosphoribosyl-dephospho-CoA synthase (EC 2.4.2.52), encoded by ECSF_0553.
- L-Aspartate + Ubiquinone-8 -> H+ + Iminoaspartate + Ubiquinol-8 in the cytosol. L-aspartate oxidase, encoded by ECSF_2413.
- Dihydroxyacetone phosphate + Iminoaspartate -> 2 H2O + Phosphate + Quinolinate in the cytosol. quinolinate synthase (EC 2.5.1.72), encoded by ECSF_0676.
- 2 H+ + 5-Phospho-alpha-D-ribose 1-diphosphate + Quinolinate -> CO2 + Nicotinate D-ribonucleotide + Diphosphate in the cytosol. nicotinate-nucleotide diphosphorylase (carboxylating) (EC 2.4.2.19), encoded by ECSF_0117.
- 5,6-Dimethylbenzimidazole + Nicotinate D-ribonucleotide -> N1-(5-Phospho-alpha-D-ribosyl)-5,6-dimethylbenzimidazole + H+ + Nicotinate in the cytosol. Nicotinate-nucleotide dimethylbenzimidazole phosphoribosyltransferase (EC 2.4.2.21), encoded by ECSF_1849.
- N1-(5-Phospho-alpha-D-ribosyl)-5,6-dimethylbenzimidazole + H2O -> Phosphate + N1-(alpha-D-ribosyl)-5,6-dimethylbenzimidazole in the cytosol. alpha-ribazole 5-phosphate phosphatase (EC 3.1.3.73), encoded by ECSF_0578.
- Adenosine-GDP-cobinamide + N1-(alpha-D-ribosyl)-5,6-dimethylbenzimidazole -> Adenosylcobalamin + GMP + H+ in the cytosol. Adenosylcobalamin 5'-phosphate synthase (EC 2.7.8.26), encoded by ECSF_1850.
- ATP + Cob(I)alamin + H+ <-> Adenosylcobalamin + Inorganic triphosphate in the cytosol. cob(I)alamin adenosyltransferase (EC 2.5.1.17), encoded by ECSF_1250.
- ATP + Cobinamide + H+ <-> Adenosyl cobinamide + Inorganic triphosphate in the cytosol. Cobinamide adenyltransferase (EC 2.5.1.17), encoded by ECSF_1250.
- Adenosyl cobinamide + ATP -> Adenosyl cobinamide phosphate + ADP + H+ in the cytosol. Adenosyl cobinamide kinase (EC 2.7.1.156), encoded by ECSF_1851.
- Adenosyl cobinamide phosphate + GTP + H+ -> Adenosine-GDP-cobinamide + Diphosphate in the cytosol. Adenosyl cobinamide phosphate guanyltransferase (EC 2.7.7.62), encoded by ECSF_1851.
- N1-(5-Phospho-alpha-D-ribosyl)-5,6-dimethylbenzimidazole + Adenosine-GDP-cobinamide -> Adenosylcobalamin-phosphate + GMP + H+ in the cytosol. Adenosylcobalamin phosphate synthase, encoded by ECSF_1850.
- Adenosylcobalamin-phosphate [cytosol] + H2O [periplasm] -> Adenosylcobalamin [cytosol] + Phosphate [periplasm]. Adenosylcobalamin phosphate phosphatase, encoded by ECSF_0578.
- ATP + H2O + Nicotinate + 5-Phospho-alpha-D-ribose 1-diphosphate -> ADP + Nicotinate D-ribonucleotide + Phosphate + Diphosphate in the cytosol. nicotinic acid mononucleotide pyrophosphorylase (EC 6.3.4.21), encoded by ECSF_0852.
- L-Aspartate + Fumarate -> H+ + Iminoaspartate + Succinate in the cytosol. L-aspartate oxidase (EC 1.5.99), encoded by ECSF_2413.
- L-Aspartate + O2 -> Hydrogen peroxide + H+ + Iminoaspartate in the cytosol. L-aspartate oxidase (EC 1.4.3.16), encoded by ECSF_2413.
- chorismate -> 4-Hydroxybenzoate + Pyruvate in the cytosol. Chorismate pyruvate lyase (EC 4.1.3.40), encoded by ECSF_3895.
- GTP + H2O -> cyclic pyranopterin monophosphate + Diphosphate in the cytosol. cyclic pyranopterin monophosphate synthase (EC 4.1.99.18), encoded by ECSF_0707 and ECSF_0709.
- D-Ribulose 5-phosphate -> 3,4-dihydroxy-2-butanone 4-phosphate + Formate + H+ in the cytosol. 3,4-Dihydroxy-2-butanone-4-phosphate synthase (EC 4.1.99.12), encoded by ECSF_2890.
- 4-(1-D-Ribitylamino)-5-aminouracil + 3,4-dihydroxy-2-butanone 4-phosphate -> 6,7-Dimethyl-8-(1-D-ribityl)lumazine + 2 H2O + Phosphate in the cytosol. riboflavin synthase (EC 2.5.1.78, 2.5.1.9), encoded by ECSF_1524.
- 2 6,7-Dimethyl-8-(1-D-ribityl)lumazine -> 4-(1-D-Ribitylamino)-5-aminouracil + Riboflavin in the cytosol. riboflavin synthase (EC 2.5.1.9), encoded by ECSF_0375.
- H+ + Nicotinamide adenine dinucleotide phosphate - reduced + Riboflavin -> Nicotinamide adenine dinucleotide phosphate + Reduced riboflavin in the cytosol. flavin reductase (EC 1.5.1.30, 1.5.1.41), encoded by ECSF_3701 or (ECSF_2552 and ECSF_2553).
- H+ + Nicotinamide adenine dinucleotide - reduced + Riboflavin -> Nicotinamide adenine dinucleotide + Reduced riboflavin in the cytosol. flavin reductase (NAD) (EC 1.5.1.36, 1.5.1.41), encoded by ECSF_3701.
- ATP + Riboflavin -> ADP + FMN + H+ in the cytosol. riboflavin kinase (EC 2.7.1.26), encoded by ECSF_0026.
- ATP + FMN + H+ -> Flavin adenine dinucleotide oxidized + Diphosphate in the cytosol. FMN adenylyltransferase (EC 2.7.7.2), encoded by ECSF_0026.
- FMN + H+ + Nicotinamide adenine dinucleotide - reduced -> Reduced FMN + Nicotinamide adenine dinucleotide in the cytosol. FMN reductase (EC 1.5.1.-, 1.5.1.36, 1.5.1.39), encoded by ECSF_0858 or ECSF_3701.
- FMN + H+ + Nicotinamide adenine dinucleotide phosphate - reduced -> Reduced FMN + Nicotinamide adenine dinucleotide phosphate in the cytosol. FMN reductase (EC 1.5.1.-, 1.5.1.38, 1.5.1.39), encoded by ECSF_3701 or ECSF_0858 or (ECSF_2552 and ECSF_2553).
- 2,3-dihydroxybenzoylserine + H2O -> 2,3-Dihydroxybenzoate + L-Serine in the cytosol. 2,3-dihydroxybenzoylserine hydrolase, no gene assigned.
- 2,3-Dihydro-2,3-dihydroxybenzoate + Nicotinamide adenine dinucleotide <-> 2,3-Dihydroxybenzoate + H+ + Nicotinamide adenine dinucleotide - reduced in the cytosol. 2,3-dihydro-2,3-dihydroxybenzoate dehydrogenase (EC 1.3.1.28), encoded by ECSF_0537.
- 2,3-Dihydroxybenzoate + ATP + H+ -> (2,3-Dihydroxybenzoyl)adenylate + Diphosphate in the cytosol. 2,3-dihydroxybenzoate adenylate synthase (EC 2.7.7.58), encoded by ECSF_0535.
- 3 (2,3-Dihydroxybenzoyl)adenylate + 3 L-seryl-AMP -> 6 AMP + Enterochelin + 9 H+ in the cytosol. enterochelin synthase, encoded by ECSF_0523.
- ATP + H+ + L-Serine <-> Diphosphate + L-seryl-AMP in the cytosol. (L-seryl)adenylate synthase, encoded by ECSF_0527.
- ATP + 1-deoxy-D-xylulose -> ADP + 1-deoxy-D-xylulose 5-phosphate + H+ in the cytosol. 1-Deoxy-D-xylulose kinase (EC 2.7.1), encoded by ECSF_3399.
- D-Erythrose 4-phosphate + H2O + Nicotinamide adenine dinucleotide <-> 4-Phospho-D-erythronate + 2 H+ + Nicotinamide adenine dinucleotide - reduced in the cytosol. Erythrose 4-phosphate dehydrogenase (EC 1.2.1.72), encoded by ECSF_2719 or ECSF_1640.
- 4-Phospho-D-erythronate + Nicotinamide adenine dinucleotide <-> H+ + Nicotinamide adenine dinucleotide - reduced + 2-Oxo-3-hydroxy-4-phosphobutanoate in the cytosol. Erythronate 4-phosphate (4per) dehydrogenase (EC 1.1.1.290), encoded by ECSF_2197.
- Flavin adenine dinucleotide oxidized + H+ + Nicotinamide adenine dinucleotide - reduced -> Flavin adenine dinucleotide reduced + Nicotinamide adenine dinucleotide in the cytosol. FAD reductase (EC 1.5.1.36, 1.5.1.37, 1.5.1.45), encoded by ECSF_3701.
- Flavin adenine dinucleotide oxidized + H+ + Nicotinamide adenine dinucleotide phosphate - reduced -> Flavin adenine dinucleotide reduced + Nicotinamide adenine dinucleotide phosphate in the cytosol. FAD reductase (EC 1.5.1.30, 1.5.1.45), encoded by ECSF_2552 and ECSF_2553.
- ATP + GDP -> AMP + H+ + Guanosine 3',5'-bis(diphosphate) in the cytosol. GDP diphosphokinase (EC 2.7.6.5), encoded by ECSF_2575 or ECSF_3486.
- H2O + Guanosine 3',5'-bis(diphosphate) -> GDP + Diphosphate in the cytosol. guanosine-3',5'-bis(diphosphate) 3'-diphosphatase (EC 3.1.7.2), encoded by ECSF_3486.
- Reduced glutathione + H2O -> Cys-Gly + L-Glutamate in the periplasm. glutathione hydralase (periplasmic) (EC 3.4.19, 3.4.19.13), encoded by ECSF_3264.
- GTP + H2O -> 2-Amino-4-hydroxy-6-(erythro-1,2,3-trihydroxypropyl)dihydropteridine triphosphate + Formate + H+ in the cytosol. GTP cyclohydrolase I (EC 3.5.4.16), encoded by ECSF_2035.
- 2-Amino-4-hydroxy-6-(erythro-1,2,3-trihydroxypropyl)dihydropteridine triphosphate + H2O -> Acetaldehyde + 6-carboxy-5,6,7,8-tetrahydropterin + H+ + Inorganic triphosphate in the cytosol. 6-carboxy-5,6,7,8-tetrahydropterin synthase (EC 4.1.2.50), encoded by ECSF_2554.
- 6-carboxy-5,6,7,8-tetrahydropterin + H+ -> 7-deaza-7-carboxyguanine + Ammonium in the cytosol. 7-deaza-7-carboxyguanine synthase (EC 4.3.99.3), no gene assigned.
- ATP + 7-deaza-7-carboxyguanine + Ammonium -> ADP + H2O + H+ + Phosphate + 7-cyano-7-carbaguanine in the cytosol. 7-cyano-7-carbaguanine synthase (EC 6.3.4.20), encoded by ECSF_0405.
- 3 H+ + 2 Nicotinamide adenine dinucleotide phosphate - reduced + 7-cyano-7-carbaguanine -> 2 Nicotinamide adenine dinucleotide phosphate + 7-aminomethyl-7-deazaguanine in the cytosol. 7-cyano-7-deazaguanine reductase (EC 1.7.1.13), encoded by ECSF_2585.
- 2-Amino-4-hydroxy-6-(erythro-1,2,3-trihydroxypropyl)dihydropteridine triphosphate <-> dihydromonapterin-triphosphate in the cytosol. dihydroneopterin triphosphate 2'-epimerase (EC 5.1.99.), encoded by ECSF_2180.
- 2-Amino-4-hydroxy-6-(erythro-1,2,3-trihydroxypropyl)dihydropteridine triphosphate + H2O -> Dihydroneopterin monophosphate + H+ + Diphosphate in the cytosol. Dihydroneopterin triphosphate pyrophosphatase (EC 3.6.1.67), encoded by ECSF_0109 or ECSF_1725.
- Dihydroneopterin monophosphate + H2O -> Dihydroneopterin + Phosphate in the cytosol. Dihydroneopterin monophosphate dephosphorylase (EC 3.6.1, 3.6.1.-), no gene assigned.
- Dihydroneopterin <-> 6-hydroxymethyl dihydropterin + Glycolaldehyde in the cytosol. dihydroneopterin aldolase reversible (EC 4.1.2.25), encoded by ECSF_2902.
- 6-hydroxymethyl dihydropterin + ATP -> 6-hydroxymethyl-dihydropterin pyrophosphate + AMP + H+ in the cytosol. 6-hydroxymethyl-dihydropterin pyrophosphokinase (EC 2.7.6.3), encoded by ECSF_0155.
- Dihydroneopterin <-> Dihydromonapterin in the cytosol. Dihydroneopterin epimerase, encoded by ECSF_2902.
- Dihydromonapterin + H+ + Nicotinamide adenine dinucleotide phosphate - reduced -> Nicotinamide adenine dinucleotide phosphate + Tetrahydromonapterin in the cytosol. Dihydromonapterin reductase, encoded by ECSF_1467.
- GTP + 3 H2O -> 2,5-Diamino-6-(ribosylamino)-4-(3H)-pyrimidinone 5'-phosphate + Formate + 2 H+ + Diphosphate in the cytosol. GTP cyclohydrolase II (25drapp) (EC 3.5.4.25), encoded by ECSF_1259.
- 2,5-Diamino-6-(ribosylamino)-4-(3H)-pyrimidinone 5'-phosphate + H2O + H+ -> 5-Amino-6-(5'-phosphoribosylamino)uracil + Ammonium in the cytosol. diaminohydroxyphosphoribosylaminopryrimidine deaminase (25drapp) (EC 3.5.4.26), encoded by ECSF_0374.
- 5-Amino-6-(5'-phosphoribosylamino)uracil + H+ + Nicotinamide adenine dinucleotide phosphate - reduced -> 5-Amino-6-(5'-phosphoribitylamino)uracil + Nicotinamide adenine dinucleotide phosphate in the cytosol. 5-amino-6-(5-phosphoribosylamino)uracil reductase (EC 1.1.1.193), encoded by ECSF_0374.
- 5-Amino-6-(5'-phosphoribitylamino)uracil + H2O -> 4-(1-D-Ribitylamino)-5-aminouracil + Phosphate in the cytosol. pyrimidine phosphatase (EC 3.1.3.-, 3.1.3.104), no gene assigned.
- ATP + GTP -> AMP + Guanosine 3'-diphosphate 5'-triphosphate + H+ in the cytosol. GTP diphosphokinase (EC 2.7.6.5), encoded by ECSF_2575.
- Guanosine 3'-diphosphate 5'-triphosphate + H2O -> GTP + Diphosphate in the cytosol. guanosine 3'-diphosphate 5'-triphosphate 3'-diphosphatase (EC 3.1.7.2), encoded by ECSF_3486.
- Guanosine 3'-diphosphate 5'-triphosphate + H2O -> H+ + Phosphate + Guanosine 3',5'-bis(diphosphate) in the cytosol. guanosine-5'-triphosphate,3'-diphosphate diphosphatase (EC 3.6.1.11, 3.6.1.40), encoded by ECSF_3618.
- 4-Methyl-5-(2-hydroxyethyl)-thiazole + ATP -> 4-Methyl-5-(2-phosphoethyl)-thiazole + ADP + H+ in the cytosol. hydroxyethylthiazole kinase (EC 2.7.1.50), encoded by ECSF_1986.
- 4-Amino-5-hydroxymethyl-2-methylpyrimidine + ATP -> 4-Amino-2-methyl-5-phosphomethylpyrimidine + ADP + H+ in the cytosol. hydroxymethylpyrimidine kinase (ATP) (EC 2.7.1.49), encoded by ECSF_1985 or ECSF_2282.
- chorismate <-> Isochorismate in the cytosol. isochorismate synthase (EC 5.4.4.2), encoded by ECSF_2146.
- H2O + Isochorismate -> 2,3-Dihydro-2,3-dihydroxybenzoate + Pyruvate in the cytosol. isochorismatase (EC 3.3.2.1), encoded by ECSF_0536.
- ATP + Lipoate -> lipoyl-AMP + Diphosphate in the cytosol. Lipoate-ATP adenylate transferase (EC 2.7.7.63, 6.3.1.20), encoded by ECSF_4319.
- lipoyl-AMP -> AMP + lipoate (protein bound) in the cytosol. Lipoyl-adenylate protein ligase, encoded by ECSF_4319.
- H+ + Octanoyl-ACP (n-C8:0ACP) -> acyl carrier protein + octanoate (protein bound) in the cytosol. Lipoyl(octanoyl) transferase, encoded by ECSF_0569.
- S-Adenosyl-L-methionine + Malonyl-CoA -> S-Adenosyl-L-homocysteine + malonyl-CoA methyl ester in the cytosol. Malonyl-CoA methyltransferase, encoded by ECSF_0703.
- H+ + Malonyl-[acyl-carrier protein] + malonyl-CoA methyl ester -> CO2 + Coenzyme A + 3-Oxo-glutaryl-[acyl-carrier protein] methyl ester in the cytosol. 3-Oxo-glutaryl-[ACP] methyl ester synthase, encoded by ECSF_0990.
- H+ + Nicotinamide adenine dinucleotide phosphate - reduced + 3-Oxo-glutaryl-[acyl-carrier protein] methyl ester -> 3-Hydroxyglutaryl-[acyl-carrier protein] methyl ester + Nicotinamide adenine dinucleotide phosphate in the cytosol. 3-Oxo-glutaryl-[ACP] methyl ester reductase, encoded by ECSF_0992.
- 3-Hydroxyglutaryl-[acyl-carrier protein] methyl ester -> Enoylglutaryl-[acyl-carrier protein] methyl ester + H2O in the cytosol. 3-Oxo-glutaryl-[ACP] methyl ester dehydratase (EC 4.2.1.59), encoded by ECSF_0195.
- Enoylglutaryl-[acyl-carrier protein] methyl ester + H+ + Nicotinamide adenine dinucleotide phosphate - reduced -> Glutaryl-[acyl-carrier protein] methyl ester + Nicotinamide adenine dinucleotide phosphate in the cytosol. Enoylglutaryl-[ACP] methyl ester reductase (EC 1.3.1.10), encoded by ECSF_1272.
- Glutaryl-[acyl-carrier protein] methyl ester + H+ + Malonyl-[acyl-carrier protein] -> acyl carrier protein + CO2 + 3-Oxo-pimeloyl-[acyl-carrier protein] methyl ester in the cytosol. 3-Oxo-pimeloyl-[ACP] methyl ester synthase, encoded by ECSF_2200.
- H+ + Nicotinamide adenine dinucleotide phosphate - reduced + 3-Oxo-pimeloyl-[acyl-carrier protein] methyl ester -> 3-Hydroxypimeloyl-[acyl-carrier protein] methyl ester + Nicotinamide adenine dinucleotide phosphate in the cytosol. 3-Oxo-pimeloyl-[ACP] methyl ester reductase, encoded by ECSF_0992.
- 3-Hydroxypimeloyl-[acyl-carrier protein] methyl ester -> Enoylpimeloyl-[acyl-carrier protein] methyl ester + H2O in the cytosol. 3-Oxo-pimeloyl-[ACP] methyl ester dehydratase (EC 4.2.1.59), encoded by ECSF_0195.
- Enoylpimeloyl-[acyl-carrier protein] methyl ester + H+ + Nicotinamide adenine dinucleotide phosphate - reduced -> Nicotinamide adenine dinucleotide phosphate + Pimeloyl-[acyl-carrier protein] methyl ester in the cytosol. Enoylpimeloyl-[ACP] methyl ester reductase (EC 1.3.1.10), encoded by ECSF_1272.
- H2O + Pimeloyl-[acyl-carrier protein] methyl ester -> Methanol + Pimeloyl-[acyl-carrier protein] in the cytosol. Pimeloyl-[ACP] methyl ester esterase (EC 3.1.1.85), encoded by ECSF_3234.
- 3-Methyl-2-oxobutanoate + H2O + 5,10-Methylenetetrahydrofolate -> 2-Dehydropantoate + 5,6,7,8-Tetrahydrofolate in the cytosol. 3-methyl-2-oxobutanoate hydroxymethyltransferase (EC 2.1.2.11), encoded by ECSF_0147.
- 2-Dehydropantoate + H+ + Nicotinamide adenine dinucleotide phosphate - reduced -> Nicotinamide adenine dinucleotide phosphate + (R)-Pantoate in the cytosol. 2-dehydropantoate 2-reductase (EC 1.1.1.169), encoded by ECSF_0385 or ECSF_3615.
- H2O + Nicotinamide adenine dinucleotide -> AMP + 2 H+ + NMN in the cytosol. NAD diphosphatase (EC 3.6.1.22, 3.6.1.9), encoded by ECSF_3850 or ECSF_2275.
- ATP + H+ + NMN -> Nicotinamide adenine dinucleotide + Diphosphate in the cytosol. nicotinamide-nucleotide adenylyltransferase (EC 2.7.7.1, 2.7.7.18), encoded by ECSF_4323 or ECSF_0579.
- H2O + NMN -> Ammonium + Nicotinate D-ribonucleotide in the cytosol. nicotinamide-nucleotide amidase (EC 3.5.1.42), no gene assigned.
- H2O + NMN -> H+ + Nicotinamide + alpha-D-Ribose 5-phosphate in the cytosol. NMN nucleosidase (EC 3.2.2.14), no gene assigned.
- H2O + Nicotinamide -> Nicotinate + Ammonium in the cytosol. nicotinamidase (EC 3.5.1.19), encoded by ECSF_1629.
- ATP + Nicotinamide adenine dinucleotide -> ADP + H+ + Nicotinamide adenine dinucleotide phosphate in the cytosol. NAD kinase (EC 2.7.1.23), encoded by ECSF_2450.
- H2O + Nicotinamide adenine dinucleotide -> ADPribose + H+ + Nicotinamide in the cytosol. NAD nucleosidase (EC 3.2.2.5, 3.2.2.6, 3.5.1.-), no gene assigned.
- H2O + Nicotinamide adenine dinucleotide phosphate -> Nicotinamide adenine dinucleotide + Phosphate in the cytosol. NADP phosphatase (EC 3.1.3.-, 3.1.3.1, 3.1.3.2), no gene assigned.
- ATP + Deamino-NAD+ + Ammonium -> AMP + H+ + Nicotinamide adenine dinucleotide + Diphosphate in the cytosol. NAD synthase (nh3) (EC 6.3.1.5, 6.3.5.1), encoded by ECSF_1601.
- ATP + H+ + octanoate (n-C8:0) -> AMP + octanoate (protein bound) + Diphosphate in the cytosol. Octanoate non-lipoylated apo domain ligase, encoded by ECSF_4319.
- ATP + Thiamin -> ADP + H+ + Thiamin monophosphate in the cytosol. thiamine kinase (EC 2.7.1.89), encoded by ECSF_1006.
- S-Adenosyl-L-methionine + Nicotinamide adenine dinucleotide phosphate - reduced + L-Tyrosine -> p-Cresol + 5'-Deoxyadenosine + dehydroglycine + H+ + L-Methionine + Nicotinamide adenine dinucleotide phosphate in the cytosol. tyrosine lyase (EC 4.1.99.19), encoded by ECSF_3844.
- d-biotin d-sulfoxide + H+ + Nicotinamide adenine dinucleotide - reduced -> Biotin + H2O + Nicotinamide adenine dinucleotide in the cytosol. Biotin sulfoxide reductase, encoded by ECSF_3386.
- H2O + NMN -> Phosphate + N-Ribosylnicotinamide in the extracellular space. nmn hydrolysis (EC 3.1.3.-, 3.1.3.5), encoded by ECSF_2554.
- ATP + N-Ribosylnicotinamide -> ADP + H+ + NMN in the cytosol. ribosylnicotinamide kinase (EC 2.7.1.22), encoded by ECSF_4323.
- d-biotin d-sulfoxide + H+ + Nicotinamide adenine dinucleotide phosphate - reduced -> Biotin + H2O + Nicotinamide adenine dinucleotide phosphate in the cytosol. Biotin sulfoxide reductase (EC 1.-.-.-), encoded by ECSF_3386.
- 2-Demethylmenaquinone 8 + S-Adenosyl-L-methionine -> S-Adenosyl-L-homocysteine + H+ + Menaquinone 8 in the cytosol. S-adenosylmethione:2-demethylmenaquinone methyltransferase, encoded by ECSF_3692.
- L-Aspartate + Menaquinone 8 -> H+ + Iminoaspartate + Menaquinol 8 in the cytosol. L-aspartate oxidase, encoded by ECSF_2413.